One subsystem of BiGGr 562_46728, a genome-scale metabolic model of Escherichia coli (genome 562.46728): 5 reactions and 4 genes.
The model file names no subsystems; reactions are grouped by the subsystem or pathway that their identifiers have in BiGG, VMH, KEGG or MetaCyc, so a group may be only a fragment of its pathway.

1. glycerate kinase, EC 2.7.1.31
   ATP(4-) + D-glycerate → 3-phosphonato-D-glycerate(3-) + ADP(3-) + hydron  (cytosol)
   Genes: OHIPCCOO_04021
   Rhea 23516

2. glyoxalate carboligase, EC 4.1.1.47
   2 glyoxylate + hydron → 2-hydroxy-3-oxopropanoate + CO2  (cytosol)
   Genes: OHIPCCOO_04028
   Rhea 10136

3. Glycolate dehydrogenase (NAD), EC 1.1.1.26, 1.1.1.29, 1.1.1.79
   glyoxylate + hydron + NADH(2-) → glycolate + NAD(1-)  (cytosol)
   Genes: OHIPCCOO_00239 or OHIPCCOO_03295
   Rhea 18229

4. Glycolate dehydrogenase (NADP), EC 1.1.1.79
   glyoxylate + hydron + NADPH(4-) → glycolate + NADP(3-)  (cytosol)
   Genes: OHIPCCOO_03295 or OHIPCCOO_00239
   Rhea 10992

5. Dehydroglycine Hydratase
   dehydroglycinate + H2O + hydron → glyoxylate + ammonium  (cytosol)
   Genes: none (spontaneous)
   Rhea 33347

Subsystem: Glyoxylate Metabolism